A KEGG organism pathway
Organism: Salinibacterium sp. UTAS2018 (Prokaryotes > Bacteria > Actinomycetota > Salinibacterium)
Derived from the reference map by orthology, which does not show that the pathway is active here.
Only part of this genome's gene assignments is listed here.

## Reaction sequence 1 (genes listed for only part of it)
1. L-Glutamate => 4-Aminobutanoate. Reaction R00261.
2. 4-Aminobutanoate <=> Succinate semialdehyde. 4-Aminobutanoate + 2-Oxoglutarate <=> Succinate semialdehyde + L-Glutamate (R01648, EC 2.6.1.19). Catalysed by 4-aminobutyrate aminotransferase / (S)-3-amino-2-methylpropionate transaminase / 5-aminovalerate transaminase: gabT (ESZ53_08730).
3. Succinate semialdehyde => Succinate. Succinate semialdehyde + NAD+ + H2O <=> Succinate + NADH + H+ (R00713, EC 1.2.1.16). Catalysed by succinate-semialdehyde dehydrogenase / glutarate-semialdehyde dehydrogenase: ESZ53_02275, ESZ53_08720, ESZ53_08735, ESZ53_10265, ESZ53_13640. Alternatively: Succinate semialdehyde + NADP+ + H2O <=> Succinate + NADPH + H+ (R00714, EC 1.2.1.16, 1.2.1.79). Catalysed by succinate-semialdehyde dehydrogenase / glutarate-semialdehyde dehydrogenase: ESZ53_02275, ESZ53_08720, ESZ53_08735, ESZ53_10265, ESZ53_13640.

## Further reactions
Acetyl-CoA <=> Acetoacetyl-CoA. 2 Acetyl-CoA <=> CoA + Acetoacetyl-CoA (R00238, EC 2.3.1.9). Catalysed by acetyl-CoA C-acetyltransferase: ESZ53_00660.
Acetoacetate <=> (R)-3-Hydroxybutanoate. (R)-3-Hydroxybutanoate + NAD+ <=> Acetoacetate + NADH + H+ (R01361, EC 1.1.1.30). Catalysed by 3-hydroxybutyrate dehydrogenase: ESZ53_00620.
Acetoacetate <=> Acetoacetyl-CoA. Succinyl-CoA + Acetoacetate <=> Succinate + Acetoacetyl-CoA (R00410, EC 2.8.3.5). Catalysed by 3-oxoacid CoA-transferase subunit A: ESZ53_00610; 3-oxoacid CoA-transferase subunit B: ESZ53_00605.
Succinate <=> Fumarate. Quinone + Succinate <=> Hydroquinone + Fumarate (R02164, EC 1.3.5.1). Catalysed by succinate dehydrogenase flavoprotein subunit: ESZ53_11360, ESZ53_12545; succinate dehydrogenase iron-sulfur subunit: ESZ53_12540; succinate dehydrogenase cytochrome b subunit: sdhC (ESZ53_12555).
Pyruvate => (S)-2-Acetolactate. (S)-2-Acetolactate + CO2 <=> 2 Pyruvate (R00226, EC 2.2.1.6). Catalysed by acetolactate synthase I/II/III large subunit: ESZ53_05455; acetolactate synthase I/III small subunit: ilvN (ESZ53_05450).
(R)-Acetoin <=> (R,R)-Butane-2,3-diol. (R,R)-Butane-2,3-diol + NAD+ <=> (R)-Acetoin + NADH + H+ (R02946, EC 1.1.1.4). Catalysed by (R,R)-butanediol dehydrogenase / meso-butanediol dehydrogenase / diacetyl reductase: ESZ53_02185, ESZ53_09235.
Diacetyl => (R)-Acetoin. (R)-Acetoin + NAD+ <=> Diacetyl + NADH + H+ (R02855, EC 1.1.1.303). Catalysed by (R,R)-butanediol dehydrogenase / meso-butanediol dehydrogenase / diacetyl reductase: ESZ53_02185, ESZ53_09235.
(S)-3-Hydroxybutanoyl-CoA <=> Acetoacetyl-CoA. (S)-3-Hydroxybutanoyl-CoA + NAD+ <=> Acetoacetyl-CoA + NADH + H+ (R01975, EC 1.1.1.35). Catalysed by 3-hydroxyacyl-CoA dehydrogenase: ESZ53_06415.
Poly-beta-hydroxybutyrate <=> (R)-3-((R)-3-Hydroxybutanoyloxy)butanoate. Poly-beta-hydroxybutyrate + H2O <=> Poly[(R)-3-hydroxybutanoate]x + (R)-3-((R)-3-Hydroxybutanoyloxy)butanoate (R05118, EC 3.1.1.75). Catalysed by poly(3-hydroxybutyrate) depolymerase: ESZ53_14140.
meso-2,3-Butanediol <=> (S)-Acetoin. meso-2,3-Butanediol + NAD+ <=> (S)-Acetoin + NADH + H+ (R10504, EC 1.1.1.-). Catalysed by (R,R)-butanediol dehydrogenase / meso-butanediol dehydrogenase / diacetyl reductase: ESZ53_02185, ESZ53_09235.

The pathway described above: Butanoate metabolism - Salinibacterium sp. UTAS2018
KEGG pathway sala00650
Class: Metabolism > Carbohydrate metabolism
